Purine catabolism in Helicobacter pylori Hp H 28
Subsystem of AGORA2 Helicobacter pylori Hp H 28, a genome-scale metabolic model of Helicobacter pylori Hp H 28, version 2.01. It holds 10 reactions and 11 genes.
Reactions are grouped by the subsystem they have in other AGORA2 strains.

reaction | equation | compartment | EC | gene rule | PMID
5HISAH: 5-Hydroxyisourate amidohydrolase | 5-Hydroxyisourate + Water <-> 5-Hydroxy-2-oxo-4-ureido-2,5-dihydro-1H-imidazole-5-carboxylate + proton | cytoplasm | - | AYS28_RS03360 or WP_000406773.1 or WP_000924851.1 or AYS28_RS02535 | -
PNSDOPRT: Purine nucleoside:orthophosphate ribosyltransferase | Nebularine + hydrogenphosphate <-> Purine + alpha-D-Ribose 1-phosphate | cytoplasm | - | WP_001880128.1 or WP_000187656.1 or WP_000725386.1 | -
PUNP3: Purine-Nucleoside Phosphorylase (Guanosine) | Guanosine + hydrogenphosphate <-> Guanine + alpha-D-Ribose 1-phosphate | cytoplasm | 2.4.2.1, 2.4.2.15 | AYS28_RS01745 or WP_000187656.1 or WP_001880128.1 or WP_000725386.1 or WP_000404091.1 | -
PUNP4: Purine-Nucleoside Phosphorylase (Deoxyguanosine) | Deoxyguanosine + hydrogenphosphate <-> 2-Deoxy-D-ribose 1-phosphate + Guanine | cytoplasm | 2.4.2.1, 2.4.2.4 | AYS28_RS01745 or WP_000725386.1 or WP_001880128.1 or WP_000187656.1 | -
PUNP2: Purine-Nucleoside Phosphorylase (Deoxyadenosine) | 2-deoxyadenosine + hydrogenphosphate <-> 2-Deoxy-D-ribose 1-phosphate + Adenine | cytoplasm | 2.4.2.1 | AYS28_RS01745 or WP_000187656.1 or WP_001880128.1 or WP_000725386.1 | -
PUNP6: Purine-Nucleoside Phosphorylase (Deoxyinosine) | Deoxyinosine + hydrogenphosphate <-> 2-Deoxy-D-ribose 1-phosphate + Hypoxanthine | cytoplasm | 2.4.2.1, 2.4.2.4 | AYS28_RS01745 or WP_000725386.1 or WP_001880128.1 or WP_000187656.1 | -
PUNP5: Purine-Nucleoside Phosphorylase (Inosine) | Inosine + hydrogenphosphate <-> Hypoxanthine + alpha-D-Ribose 1-phosphate | cytoplasm | 2.4.2.1, 2.4.2.15 | AYS28_RS01745 or WP_000725386.1 or WP_001880128.1 or WP_000187656.1 or WP_000404091.1 | -
UICH: 5-Ureido-4-imidazole carboxylate hydrolase | 5-Ureido-4-imidazole carboxylate + Water + 2 proton <-> 4-Amino-5-imidazolecarboxylic acid + Carbon dioxide + Ammonium | cytoplasm | - | AYS28_RS00620 | -
URDGLYAH: Ureidoglycine aminohydrolase | Water + Ureidoglycine <-> Ammonium + (-)-Ureidoglycolate | cytoplasm | 3.5.3.26 | AYS28_RS00620 | -
XPPTr: Xanthine phosphoribosyltransferase, reversible | Diphosphate + Xanthosine 5-phosphate <-> 5-Phospho-alpha-D-ribose 1-diphosphate + Xanthine | cytoplasm | 2.4.2.22, 2.4.2.8 | AYS28_RS04085 | -

Genes: AYS28_RS03360, WP_000406773.1, WP_000924851.1, AYS28_RS02535, WP_001880128.1, WP_000187656.1, WP_000725386.1, AYS28_RS01745, WP_000404091.1, AYS28_RS00620, AYS28_RS04085